# De Novo Triacylglycerol Biosynthesis TG(i-22:0/10:0/i-20:0) (PW166734)

Organism: Bos taurus
Category: Metabolic
Propagated by homology from PW042509

## Summary
A triglyceride (TG, triacylglycerol, TAG, or triacylglyceride) is an ester derived from glycerol and three fatty acids. Triglycerides are the main constituents of body fat in humans and other animals, as well as vegetable fat. They are also present in the blood to enable the bidirectional transference of adipose fat and blood glucose from the liver, and are a major component of human skin oils. (Wikipedia) De novo biosynthesis of triglycerides is also known as the phosphatidic acid pathway, and it is mainly associated with the liver and adipose tissue. All membrane-localized enzymes are coloured dark green in the image. First, dihydroxyacetone phosphate (or glycerone phosphate) from glycolysis is used by the cytosolic enzyme glycerol-3-phosphate dehydrogenase [NAD(+)] to synthesize sn-glycerol 3-phosphate. Second, the mitochondrial outer membrane enzyme glycerol-3-phosphate acyltransferase esterifies an acyl-group to the sn-1 position of sn-glycerol 3-phosphate to form 1-acyl-sn-glycerol 3-phosphate (lysophosphatidic acid or LPA). The next three steps are localized to the endoplasmic reticulum membrane. The enzyme 1-acyl-sn-glycerol-3-phosphate acyltransferase converts LPA into phosphatidic acid (1,2-diacyl-sn-glycerol 3-phosphate) by esterifying an acyl-group to the sn-2 position of the glycerol backbone. Next, magnesium-dependent phosphatidate phosphatase catalyzes the conversion of phosphatidic acid into diacylglycerol. Last, the enzyme diacylglycerol O-acyltransferase synthesizes triacylglycerol from diacylglycerol and a fatty acyl-CoA.

## Proteins
Glycerol-3-phosphate dehydrogenase [NAD(+)], cytoplasmic (GPD1, Q5EA88)

## Metabolites
Coenzyme A; Decanoyl-CoA; DG(i-22:0/10:0/0:0); Dihydroxyacetone phosphate; Glycerol 3-phosphate; Hydrogen Ion; Isodocosanoyl-CoA; Isoeicosanoyl-CoA; LysoPA(i-22:0/0:0); NAD; NADH; PA(i-22:0/10:0); Phosphate; TG(i-22:0/10:0/i-20:0); Water

## Reactions among these elements
1. Dihydroxyacetone phosphate + NADH => Glycerol 3-phosphate + NAD; enzyme: Glycerol-3-phosphate dehydrogenase [NAD(+)], cytoplasmic (GPD1)
2. Isodocosanoyl-CoA + Glycerol 3-phosphate => Coenzyme A + LysoPA(i-22:0/0:0); enzyme: Glycerol-3-phosphate acyltransferase (GNPAT)
3. LysoPA(i-22:0/0:0) + Decanoyl-CoA => Coenzyme A + PA(i-22:0/10:0); enzyme: 1-Acyl-sn-glycerol-3-phosphate acyltransferase
4. PA(i-22:0/10:0) + Water => DG(i-22:0/10:0/0:0) + Phosphate; enzyme: Phosphatidate phosphatase
5. DG(i-22:0/10:0/0:0) + Isoeicosanoyl-CoA => TG(i-22:0/10:0/i-20:0) + Coenzyme A; enzyme: Diacylglycerol O-acyltransferase